One subsystem of bin53.mdl (vicru93/Community-scale-metabolic-modelling-in-AD), a genome-scale metabolic model of an organism or community that the file does not name: 12 reactions and 17 genes.
The model file names no subsystems; reactions are grouped by the subsystem or pathway that their identifiers have in BiGG, VMH, KEGG or MetaCyc, so a group may be only a fragment of its pathway.

reaction | equation | compartment | EC | gene rule | PMID
L-arogenate:NADP+ oxidoreductase | NADP + Pretyrosine => NADPH + CO2 + L-Tyrosine | cytosol | 1.3.1.79, 1.3.1.78 | bin53.fa_assembly.RAST.CDS.1323 and bin53.fa_assembly.RAST.CDS.1323_mRNA | -
ATP:shikimate 3-phosphotransferase | ATP + Shikimate => ADP + H+ + 3-phosphoshikimate | cytosol | 2.7.1.71 | bin53.fa_assembly.RAST.CDS.221_mRNA and bin53.fa_assembly.RAST.CDS.221 | -
Phosphoenolpyruvate:3-phosphoshikimate 5-O-(1-carboxyvinyl)-transferase | Phosphoenolpyruvate + 3-phosphoshikimate <=> Phosphate + 5-O--1-Carboxyvinyl-3-phosphoshikimate | cytosol | 2.5.1.19 | bin53.fa_assembly.RAST.CDS.1325_mRNA and bin53.fa_assembly.RAST.CDS.1325 | -
5-O-(1-Carboxyvinyl)-3-phosphoshikimate phosphate-lyase (chorismate-forming) | 5-O--1-Carboxyvinyl-3-phosphoshikimate => Phosphate + Chorismate | cytosol | 4.2.3.5 | bin53.fa_assembly.RAST.CDS.1326 and bin53.fa_assembly.RAST.CDS.1326_mRNA | -
Chorismate pyruvatemutase | Chorismate => Prephenate | cytosol | 5.4.99.5 | bin53.fa_assembly.RAST.CDS.1327 or bin53.fa_assembly.RAST.CDS.1327 | -
Prephenate:NAD+ oxidoreductase(decarboxylating) | NAD + Prephenate => NADH + CO2 + p-hydroxyphenylpyruvate | cytosol | 1.3.1.12 | bin53.fa_assembly.RAST.CDS.1325_mRNA and bin53.fa_assembly.RAST.CDS.1325 | -
prephenate hydro-lyase (decarboxylating; phenylpyruvate-forming) | H+ + Prephenate => H2O + CO2 + Phenylpyruvate | cytosol | 4.2.1.91, 4.2.1.51 | bin53.fa_assembly.RAST.CDS.1327 or bin53.fa_assembly.RAST.CDS.1327 | -
Shikimate:NADP+ 3-oxidoreductase | NADP + Shikimate <=> NADPH + H+ + 3-Dehydroshikimate | cytosol | 1.1.1.25, 1.1.1.282 | bin53.fa_assembly.RAST.CDS.1328 and bin53.fa_assembly.RAST.CDS.1328_mRNA | -
Phosphoenolpyruvate:D-erythrose-4-phosphate C-(1-carboxyvinyl)transferase (phosphate hydrolysing, 2-carboxy-2-oxoethyl-forming) | H2O + Phosphoenolpyruvate + D-Erythrose4-phosphate => Phosphate + DAHP | cytosol | 4.1.2.15, 2.5.1.54 | bin53.fa_assembly.RAST.CDS.1322 and bin53.fa_assembly.RAST.CDS.1322_mRNA | -
2-Dehydro-3-deoxy-D-arabino-heptonate 7-phosphate phosphate-lyase (cyclyzing) | DAHP => Phosphate + 5-Dehydroquinate | cytosol | 4.2.3.4 | bin53.fa_assembly.RAST.CDS.1324 and bin53.fa_assembly.RAST.CDS.1324_mRNA | -
3-Dehydroquinate hydro-lyase | 5-Dehydroquinate => H2O + 3-Dehydroshikimate | cytosol | 4.2.1.10 | bin53.fa_assembly.RAST.CDS.1329_mRNA and bin53.fa_assembly.RAST.CDS.1329 | -
L-arogenate:NAD+ oxidoreductase | NAD + Pretyrosine => NADH + CO2 + L-Tyrosine | cytosol | 1.3.1.79, 1.3.1.43 | bin53.fa_assembly.RAST.CDS.1323 and bin53.fa_assembly.RAST.CDS.1323_mRNA | -

Genes: bin53.fa_assembly.RAST.CDS.1323, bin53.fa_assembly.RAST.CDS.1323_mRNA, bin53.fa_assembly.RAST.CDS.221_mRNA, bin53.fa_assembly.RAST.CDS.221, bin53.fa_assembly.RAST.CDS.1325_mRNA, bin53.fa_assembly.RAST.CDS.1325, bin53.fa_assembly.RAST.CDS.1324, bin53.fa_assembly.RAST.CDS.1324_mRNA, bin53.fa_assembly.RAST.CDS.1327, bin53.fa_assembly.RAST.CDS.1328, bin53.fa_assembly.RAST.CDS.1328_mRNA, bin53.fa_assembly.RAST.CDS.1326, bin53.fa_assembly.RAST.CDS.1326_mRNA, bin53.fa_assembly.RAST.CDS.1329_mRNA, bin53.fa_assembly.RAST.CDS.1329, bin53.fa_assembly.RAST.CDS.1322, bin53.fa_assembly.RAST.CDS.1322_mRNA

Subsystem: Phenylalanine, tyrosine and tryptophan biosynthesis